minimal_trustworthy_baseline updatedv3.1 (G51-G56 integrated) (nk17111025-hub/ATCC23270-GEM): Purine synthesis
Organism: an organism or community that the file does not name
3 reactions.
The model file names no subsystems; reactions are grouped by the subsystem or pathway that their identifiers have in BiGG, VMH, KEGG or MetaCyc, so a group may be only a fragment of its pathway.

- ATP + L-Aspartate + 5-amino-1-5-phospho-D-ribosylimidazole-4-carboxylate <-> H+ + Orthophosphate + ADP + SAICAR in the cytoplasm. phosphoribosylaminoimidazolesuccinocarboxamide synthase, no gene assigned.
- ATP + Glycine + 5-phospho-beta-D-ribosylamine <-> H+ + Orthophosphate + ADP + N1-5-phospho-D-ribosylglycinamide in the cytoplasm. phosphoribosylglycinamide synthase, no gene assigned.
- H+ + 5-amino-1-5-phospho-D-ribosylimidazole-4-carboxylate <-> CO2 + AIR in the cytoplasm. Phosphoribosylaminoimidazole carboxylase, no gene assigned.